One subsystem of Path2Models BMID000000140707, a genome-scale metabolic model of Pyrococcus yayanosii (strain CH1 / JCM 16557): 56 reactions and 104 genes.
The model assigns no subsystems; reactions are grouped by the KEGG pathway of their KEGG reaction, so a group may be only a fragment of its pathway. Arrows are two-way because the pipeline did not curate directions.

1. ATP:pyruvate 2-O-phosphotransferase, EC 2.7.1.40
   pyruvate + ATP <-> H(+) + ADP + phosphoenolpyruvate  (intracellular)
   Genes: pyk [PYCH_07870] or ndk [PYCH_02770] or ppsA [PYCH_14800] or MetaCyc_GHZ0_806_MONOMER

2. GTP:pyruvate 2-O-phosphotransferase, EC 2.7.1.40
   H(+) + pyruvate + GTP <-> H(+) + GDP(2-) + phosphoenolpyruvate  (intracellular)
   Genes: pyk [PYCH_07870] or ndk [PYCH_02770]

3. 2'-Deoxyguanosine 5'-diphosphate:oxidized-thioredoxin 2'-oxidoreductase, EC 1.17.4.1
   thioredoxin + GDP(2-) <-> thioredoxin disulfide + H2O + dGDP  (intracellular)
   Genes: PYCH_RS07815 [PYCH_15980] or MetaCyc_GHZ0_1627_MONOMER

4. ATP:dGDP phosphotransferase, EC 2.7.4.6
   H(+) + ATP + dGDP <-> dGTP(3-) + ADP  (intracellular)
   Genes: ndk [PYCH_02770] or pyk [PYCH_07870] or MetaCyc_GHZ0_278_MONOMER

5. 2'-Deoxyguanosine 5'-triphosphate:oxydized-thioredoxin 2'-oxidoreductase, EC 1.17.4.2
   thioredoxin + GTP <-> thioredoxin disulfide + H2O + dGTP(3-)  (intracellular)
   Genes: nrdD [PYCH_17470]

6. Deoxyguanosine 5'-triphosphate:DNA deoxynucleotidyltransferase (DNA-directed), EC 2.7.7.7
   diphosphate(3-) + DNA <-> dGTP(3-) + DNA  (intracellular)
   Genes: pol [PYCH_15560] or PYCH_RS07920 [PYCH_16180] or PYCH_RS07925 [PYCH_16190] or priL [PYCH_16510]

7. 2'-Deoxyguanosine 5'-triphosphate diphosphohydrolase, EC 3.5.4.25, 3.6.1.-, 3.6.1.19, 3.6.1.23, 3.6.1.55, 3.6.1.56
   H2O + dGTP(3-) <-> H(+) + diphosphate(3-) + dGMP(2-)  (intracellular)
   Genes: PYCH_RS06530 [PYCH_13260]

8. 5-phosphoribosylamine:diphosphate phospho-alpha-D-ribosyltransferase (glutamate-amidating), EC 2.4.2.14
   H2O + L-glutamine zwitterion + 5-phosphoribosyl diphosphate <-> diphosphate(3-) + 5-phosphonato-D-ribosylaminium(1-) + L-glutamate  (intracellular)
   Genes: purF [PYCH_00690] or MetaCyc_GHZ0_70_MONOMER

9. Xanthosine-5'-phosphate:L-glutamine amido-ligase (AMP-forming), EC 6.3.4.1, 6.3.5.2
   H2O + 5'-xanthylate(2-) + ATP + L-glutamine zwitterion <-> 2 H(+) + diphosphate(3-) + GMP(3-) + AMP + L-glutamate  (intracellular)
   Genes: PYCH_RS05240 [PYCH_10730] or guaA [PYCH_10740] or MetaCyc_GHZ0_1094_MONOMER or MetaCyc_GHZ0_1095_MONOMER or MetaCyc_GHZ0_1100_MONOMER

10. 5'-Phosphoribosylformylglycinamide:L-glutamine amido-ligase (ADP-forming), EC 6.3.5.3
   H2O + ATP + L-glutamine zwitterion + N(2)-formyl-N(1)-(5-phospho-D-ribosyl)glycinamide(2-) <-> H(+) + 2-(Formamido)-N1-(5-prime-phosphoribosyl)acetamidine + ADP + L-glutamate + phosphate  (intracellular)
   Genes: purS [PYCH_15930] or purQ [PYCH_15940] or purL [PYCH_15970] or MetaCyc_GHZ0_1622_MONOMER or MetaCyc_GHZ0_1623_MONOMER or MetaCyc_GHZ0_1626_MONOMER

11. 2-(Formamido)-N1-(5-phosphoribosyl)acetamidine cyclo-ligase (ADP-forming), EC 6.3.3.1
   H(+) + ATP + 2-(Formamido)-N1-(5-prime-phosphoribosyl)acetamidine <-> H(+) + 5-amino-1-(5-phosphonato-D-ribosyl)imidazol-3-ium + ADP + phosphate  (intracellular)
   Genes: purM [PYCH_16010] or MetaCyc_GHZ0_1630_MONOMER

12. 1-(5-phospho-D-ribosyl)-5-amino-4-imidazolecarboxylate carboxy-lyase, EC 4.1.1.21
   2 H(+) + 5-amino-1-(5-phosphonato-D-ribosyl)imidazole-4-carboxylate <-> CO(2) + 5-amino-1-(5-phosphonato-D-ribosyl)imidazol-3-ium  (intracellular)
   Genes: MetaCyc_GHZ0_1632_MONOMER

13. ATP:carbamate phosphotransferase, EC 2.7.2.2
   2 H(+) + carbamoyl phosphate(2-) + ADP <-> CO(2) + NH4(+) + ATP  (intracellular)
   Genes: arcC [PYCH_07920] or MetaCyc_GHZ0_811_MONOMER

14. Xanthosine-5'-phosphate:ammonia ligase (AMP-forming), EC 6.3.4.1, 6.3.5.2
   2 H(+) + diphosphate(3-) + GMP(3-) + AMP <-> NH4(+) + 5'-xanthylate(2-) + ATP  (intracellular)
   Genes: PYCH_RS05240 [PYCH_10730] or guaA [PYCH_10740] or MetaCyc_GHZ0_1094_MONOMER or MetaCyc_GHZ0_1095_MONOMER

15. IMP:NAD+ oxidoreductase, EC 1.1.1.205
   H(+) + NADH(2-) + 5'-xanthylate(2-) <-> IMP(2-) + H2O + NAD(+)  (intracellular)
   Genes: guaB [PYCH_13820] or MetaCyc_GHZ0_1409_MONOMER or MetaCyc_GHZ0_1718_MONOMER

16. IMP 1,2-hydrolase (decyclizing), EC 2.1.2.3, 3.5.4.10
   IMP(2-) + H2O <-> 5-formamido-1-(5-phospho-D-ribosyl)imidazole-4-carboxamide(2-)  (intracellular)
   Genes: PYCH_RS03085 [PYCH_06280] or MetaCyc_GHZ0_645_MONOMER

17. 5-formaminoimidazole-4-carboxamide-1-beta-D-ribofuranosyl 5'-monophosphate synthetase, EC 6.3.4.-
   ATP + 5-amino-1-(5-phospho-D-ribosyl)imidazole-4-carboxamide(2-) + formate <-> 5-formamido-1-(5-phospho-D-ribosyl)imidazole-4-carboxamide(2-) + ADP + phosphate  (intracellular)
   Genes: PYCH_RS03080 [PYCH_06270] or PYCH_RS05250 [PYCH_10750] or PYCH_RS07860 [PYCH_16070] or MetaCyc_GHZ0_644_MONOMER or MetaCyc_GHZ0_1096_MONOMER or MetaCyc_GHZ0_1636_MONOMER

18. 10-Formyltetrahydrofolate:5'-phosphoribosyl-5-amino-4-imidazolecarboxamide formyltransferase, EC 2.1.2.3
   10-formyltetrahydrofolate(2-) + 5-amino-1-(5-phospho-D-ribosyl)imidazole-4-carboxamide(2-) <-> 5-formamido-1-(5-phospho-D-ribosyl)imidazole-4-carboxamide(2-) + (6S)-5,6,7,8-tetrahydrofolate  (intracellular)
   Genes: PYCH_RS03080 [PYCH_06270] or PYCH_RS05250 [PYCH_10750] or PYCH_RS07860 [PYCH_16070] or purT [PYCH_16020]

19. 10-Formyltetrahydrofolate:5'-phosphoribosylglycinamide formyltransferase, EC 2.1.2.2
   H(+) + N(2)-formyl-N(1)-(5-phospho-D-ribosyl)glycinamide(2-) + (6S)-5,6,7,8-tetrahydrofolate <-> 10-formyltetrahydrofolate(2-) + N(1)-(5-phospho-D-ribosyl)glycinamide(1-)  (intracellular)
   Genes: purT [PYCH_16020]

20. 5-Phospho-D-ribosylamine:glycine ligase (ADP-forming), EC 6.3.4.13
   H(+) + N(1)-(5-phospho-D-ribosyl)glycinamide(1-) + ADP + phosphate <-> glycine + ATP + 5-phosphonato-D-ribosylaminium(1-)  (intracellular)
   Genes: purD [PYCH_16060] or MetaCyc_GHZ0_1635_MONOMER

21. IMP:L-aspartate ligase (GDP-forming), EC 6.3.4.4
   H(+) + IMP(2-) + L-aspartate(1-) + GTP <-> 2 H(+) + GDP(2-) + N(6)-(1,2-dicarboxylatoethyl)-AMP(4-) + phosphate  (intracellular)
   Genes: PYCH_RS09075 [PYCH_18510] or MetaCyc_GHZ0_1879_MONOMER

22. N6-(1,2-dicarboxyethyl)AMP AMP-lyase (fumarate-forming), EC 4.3.2.2
   AMP + fumarate(2-) <-> N(6)-(1,2-dicarboxylatoethyl)-AMP(4-)  (intracellular)
   Genes: purB [PYCH_12060] or MetaCyc_GHZ0_1231_MONOMER

23. ATP:GDP phosphotransferase, EC 2.7.4.6, 2.7.4.8
   H(+) + GTP + ADP <-> ATP + GDP(2-)  (intracellular)
   Genes: ndk [PYCH_02770] or pyk [PYCH_07870] or MetaCyc_GHZ0_278_MONOMER

24. GTP phosphohydrolase, EC 3.6.1.15, 3.6.1.3, 3.6.1.5, 3.6.5.-, 3.6.5.1, 3.6.5.2, 3.6.5.3, 3.6.5.4, 3.6.5.5, 3.6.5.6, 3.6.5.n1
   H(+) + H2O + GTP <-> H(+) + GDP(2-) + phosphate  (intracellular)
   Genes: MetaCyc_GHZ0_1241_MONOMER

25. Inosine 5'-triphosphate pyrophosphohydrolase, EC 3.6.1.-, 3.6.1.19, 3.6.1.8
   H2O + ITP(3-) <-> H(+) + diphosphate(3-) + IMP(2-)  (intracellular)
   Genes: PYCH_RS06530 [PYCH_13260]

26. ATP diphosphate-lyase (cyclizing; 3',5'-cyclic-AMP-forming), EC 4.6.1.1
   ATP <-> diphosphate(3-) + 3',5'-cyclic AMP(1-)  (intracellular)
   Genes: cyaB [PYCH_09370] or MetaCyc_GHZ0_957_MONOMER

27. ATP:polynucleotide adenylyltransferase, EC 2.7.7.19, 2.7.7.48, 2.7.7.6
   ATP + A 3'-phosphopolynucleotide <-> diphosphate(3-) + A 3'-phosphopolynucleotide  (intracellular)
   Genes: PYCH_RS01180 [PYCH_02520] or PYCH_RS01205 [PYCH_02560] or PYCH_RS01215 [PYCH_02570] or PYCH_RS01900 [PYCH_03890] or PYCH_RS01905 [PYCH_03900] or rpoA2 [PYCH_03910] or PYCH_RS02940 [PYCH_05990] or spt4 [PYCH_13350] or PYCH_RS06580 [PYCH_13360] or PYCH_RS08990 [PYCH_18370] or PYCH_RS09415 [PYCH_19230] or PYCH_RS04980 [PYCH_10220]

28. GTP:RNA guanylyltransferase (DNA-directed), EC 2.7.7.48, 2.7.7.6
   A 3'-phosphopolynucleotide + GTP <-> diphosphate(3-) + A 3'-phosphopolynucleotide  (intracellular)
   Genes: PYCH_RS01180 [PYCH_02520] or PYCH_RS01205 [PYCH_02560] or PYCH_RS01215 [PYCH_02570] or PYCH_RS01900 [PYCH_03890] or PYCH_RS01905 [PYCH_03900] or rpoA2 [PYCH_03910] or PYCH_RS02940 [PYCH_05990] or spt4 [PYCH_13350] or PYCH_RS06580 [PYCH_13360] or PYCH_RS08990 [PYCH_18370] or PYCH_RS09415 [PYCH_19230] or PYCH_RS04980 [PYCH_10220]

29. Deoxyadenosine 5'-triphosphate:DNA deoxynucleotidyltransferase (DNA-directed), EC 2.7.7.7
   diphosphate(3-) + DNA <-> dATP + DNA  (intracellular)
   Genes: pol [PYCH_15560] or PYCH_RS07920 [PYCH_16180] or PYCH_RS07925 [PYCH_16190] or priL [PYCH_16510]

30. 2'-Deoxyadenosine 5'-triphosphate:oxydized-thioredoxin 2'-oxidoreductase, EC 1.17.4.2
   thioredoxin + ATP <-> thioredoxin disulfide + H2O + dATP  (intracellular)
   Genes: nrdD [PYCH_17470]

31. ATP:dADP phosphotransferase, EC 2.7.4.6
   ATP + dADP <-> dATP + ADP  (intracellular)
   Genes: ndk [PYCH_02770] or pyk [PYCH_07870] or MetaCyc_GHZ0_278_MONOMER

32. dATP:pyruvate 2-O-phosphotransferase, EC 2.7.1.40
   pyruvate + dATP <-> H(+) + dADP + phosphoenolpyruvate  (intracellular)
   Genes: pyk [PYCH_07870] or ndk [PYCH_02770]

33. 2'-Deoxyadenosine 5'-diphosphate:oxidized-thioredoxin 2'-oxidoreductase, EC 1.17.4.1
   thioredoxin + ADP <-> thioredoxin disulfide + H2O + dADP  (intracellular)
   Genes: PYCH_RS07815 [PYCH_15980]

34. ATP:dAMP phosphotransferase, EC 2.7.4.11, 2.7.4.3
   dADP + ADP <-> ATP + dAMP  (intracellular)
   Genes: PYCH_RS00775 [PYCH_01620] or PYCH_RS02990 [PYCH_06090]

35. dGTP:pyruvate 2-O-phosphotransferase, EC 2.7.1.40
   pyruvate + dGTP(3-) <-> H(+) + dGDP + phosphoenolpyruvate  (intracellular)
   Genes: pyk [PYCH_07870] or ndk [PYCH_02770]

36. AMP:diphosphate phospho-D-ribosyltransferase, EC 2.4.2.7, 2.4.2.8
   adenine + 5-phosphoribosyl diphosphate <-> diphosphate(3-) + AMP  (intracellular)
   Genes: PYCH_RS01035 [PYCH_02260] or MetaCyc_GHZ0_224_MONOMER

37. ATP:sulfate adenylyltransferase, EC 2.7.7.4
   H(+) + ATP + sulfate <-> diphosphate(3-) + adenosine 5'-phosphosulfate  (intracellular)
   Genes: sat [PYCH_17530] or MetaCyc_GHZ0_1779_MONOMER

38. ATP:adenylylsulfate 3'-phosphotransferase, EC 2.7.1.25
   H(+) + 3'-phosphoadenosine-5'-phosphosulfate + ADP <-> adenosine 5'-phosphosulfate + ATP  (intracellular)
   Genes: cysC [PYCH_17560] or MetaCyc_GHZ0_1782_MONOMER

39. GTP diphosphohydrolase (diphosphate-forming), EC 3.5.4.25, 3.6.1.19, 3.6.1.55, 3.6.1.8, 3.6.1.9
   H2O + GTP <-> H(+) + diphosphate(3-) + GMP(3-)  (intracellular)
   Genes: PYCH_RS06530 [PYCH_13260]

40. GMP:diphosphate 5-phospho-alpha-D-ribosyltransferase, EC 2.4.2.22, 2.4.2.7, 2.4.2.8
   guanine + 5-phosphoribosyl diphosphate <-> diphosphate(3-) + GMP(3-)  (intracellular)
   Genes: PYCH_RS01035 [PYCH_02260]

41. XTP pyrophosphohydrolase, EC 3.6.1.-, 3.6.1.19
   H(+) + diphosphate(3-) + 5'-xanthylate(2-) <-> XTP(3-) + H2O  (intracellular)
   Genes: PYCH_RS06530 [PYCH_13260]

42. 2'-Deoxyinosine-5'-triphosphate pyrophosphohydrolase, EC 3.6.1.-, 3.6.1.19
   dITP + H2O <-> H(+) + diphosphate(3-) + dIMP  (intracellular)
   Genes: PYCH_RS06530 [PYCH_13260]

43. GTP diphosphate-lyase (cyclizing; 3',5'-cyclic-GMP-forming), EC 4.6.1.1, 4.6.1.2
   diphosphate(3-) + 3',5'-cyclic GMP(1-) <-> GTP  (intracellular)
   Genes: cyaB [PYCH_09370]

44. 1-(5'-Phosphoribosyl)-5-amino-4-imidazolecarboxamide:pyrophosphate phosphoribosyltransferase, EC 2.4.2.7
   5-phosphoribosyl diphosphate + 5-amino-4-imidazolecarboxyamide <-> diphosphate(3-) + 5-amino-1-(5-phospho-D-ribosyl)imidazole-4-carboxamide(2-)  (intracellular)
   Genes: PYCH_RS01035 [PYCH_02260]

45. 1-(5'-Phosphoribosyl)-5-amino-4-(N-succinocarboxamide)-imidazole AMP-lyase, EC 4.3.2.2
   (2S)-2-[5-amino-1-(5-O-phosphonato-beta-D-ribosyl)imidazole-4-carboxamido]succinate <-> 5-amino-1-(5-phospho-D-ribosyl)imidazole-4-carboxamide(2-) + fumarate(2-)  (intracellular)
   Genes: purB [PYCH_12060] or MetaCyc_GHZ0_1231_MONOMER

46. ATP:D-ribose-5-phosphate diphosphotransferase, EC 2.7.6.1
   H(+) + AMP + 5-phosphoribosyl diphosphate <-> ATP + D-ribose 5-phosphate  (intracellular)
   Genes: PYCH_RS06485 [PYCH_13160] or MetaCyc_GHZ0_1344_MONOMER

47. D-Ribose 1,5-phosphomutase, EC 5.4.2.2, 5.4.2.7
   alpha-D-ribose 1-phosphate(2-) <-> D-ribose 5-phosphate  (intracellular)
   Genes: glmM [PYCH_06990]

48. ADP-ribose ribophosphohydrolase, EC 3.6.1.-, 3.6.1.13, 3.6.1.21, 3.6.1.53
   H2O + ADP-D-ribose <-> 2 H(+) + AMP + D-ribose 5-phosphate  (intracellular)
   Genes: MetaCyc_GHZ0_21_MONOMER

49. 1-(5-Phosphoribosyl)-5-amino-4-carboxyimidazole:L-aspartate ligase (ADP-forming), EC 6.3.2.6
   H(+) + (2S)-2-[5-amino-1-(5-O-phosphonato-beta-D-ribosyl)imidazole-4-carboxamido]succinate + ADP + phosphate <-> ATP + L-aspartate(1-) + 5-amino-1-(5-phosphonato-D-ribosyl)imidazole-4-carboxylate  (intracellular)
   Genes: purC [PYCH_00700] or PYCH_RS03075 [PYCH_06260] or MetaCyc_GHZ0_71_MONOMER or MetaCyc_GHZ0_643_MONOMER

50. 5-carboxyamino-1-(5-phospho-D-ribosyl)imidazole carboxymutase, EC 5.4.99.18
   5-amino-1-(5-phosphonato-D-ribosyl)imidazole-4-carboxylate <-> 5-carboxylatoamino-1-(5-O-phosphonato-D-ribosyl)imidazole(3-)  (intracellular)
   Genes: purE [PYCH_16030]

51. ATP:ADP phosphatransferase, EC 2.4.2.12, 2.7.4.6, 3.6.4.10
   ATP + ADP <-> ATP + ADP  (intracellular)
   Genes: ndk [PYCH_02770] or pyk [PYCH_07870]

52. ATP:AMP phosphotransferase, EC 2.7.4.3
   AMP + ATP <-> 2 ADP  (intracellular)
   Genes: PYCH_RS00775 [PYCH_01620] or PYCH_RS02990 [PYCH_06090] or MetaCyc_GHZ0_161_MONOMER or MetaCyc_GHZ0_626_MONOMER

53. ATP:IDP phosphotransferase, EC 2.7.4.6
   H(+) + ATP + IDP <-> ITP(3-) + ADP  (intracellular)
   Genes: ndk [PYCH_02770]

54. ATP:dIDP phosphotransferase, EC 2.7.4.6
   dIDP + ATP <-> dITP + ADP  (intracellular)
   Genes: ndk [PYCH_02770]

55. ATP phosphohydrolase, EC 3.6.3.6
   H2O + ATP <-> H(+) + ADP + phosphate  (intracellular)
   Genes: PYCH_RS03340 [PYCH_06820] or PYCH_RS07680 [PYCH_15680] or PYCH_RS07685 [PYCH_15690] or PYCH_RS07690 [PYCH_15700] or PYCH_RS07695 [PYCH_15710] or PYCH_RS07700 [PYCH_15720] or PYCH_RS07705 [PYCH_15730] or PYCH_RS07710 [PYCH_15740] or PYCH_RS07715 [PYCH_15750] or PYCH_RS07720 [PYCH_15760] or MetaCyc_GHZ0_272_MONOMER or MetaCyc_GHZ0_295_MONOMER or MetaCyc_GHZ0_519_MONOMER or MetaCyc_GHZ0_622_MONOMER or MetaCyc_GHZ0_1401_MONOMER or MetaCyc_GHZ0_1515_MONOMER or MetaCyc_GHZ0_1726_MONOMER or MetaCyc_GHZ0_1539_MONOMER or MetaCyc_GHZ0_546_MONOMER or MetaCyc_GHZ0_809_MONOMER or MetaCyc_GHZ0_874_MONOMER

56. Adenosine:phosphate alpha-D-ribosyltransferase, EC 2.4.2.1, 2.4.2.28
   adenosine + phosphate <-> adenine + alpha-D-ribose 1-phosphate(2-)  (intracellular)

Subsystem: Purine metabolism